Pathway: Fatty acid degradation - Alteromonas sp. Mac1
KEGG pathway ale00071
Organism: Alteromonas sp. Mac1 (Prokaryotes > Bacteria > other Gammaproteobacteria > Alteromonas)
Derived from the reference map by orthology, which does not show that the pathway is active here.
Class: Metabolism > Lipid metabolism

beta-Oxidation (module M00087, complete in this genome):
1. Palmitoyl-CoA => trans-Hexadec-2-enoyl-CoA. Palmitoyl-CoA + FAD <=> trans-Hexadec-2-enoyl-CoA + FADH2 (R01279, EC 1.3.8.7, 1.3.99.-). Catalysed by acyl-CoA dehydrogenase: AV939_00655, AV939_02855; acyl-CoA dehydrogenase: fadE (AV939_06060), AV939_13930.
2. trans-Hexadec-2-enoyl-CoA <=> (S)-3-Hydroxyhexadecanoyl-CoA. (S)-3-Hydroxyhexadecanoyl-CoA <=> trans-Hexadec-2-enoyl-CoA + H2O (R04738, EC 4.2.1.17). Catalysed by 3-hydroxyacyl-CoA dehydrogenase / enoyl-CoA hydratase / 3-hydroxybutyryl-CoA epimerase: fadJ (AV939_09065); 3-hydroxyacyl-CoA dehydrogenase / enoyl-CoA hydratase / 3-hydroxybutyryl-CoA epimerase / enoyl-CoA isomerase: fadB (AV939_02995).
3. (S)-3-Hydroxyhexadecanoyl-CoA <=> 3-Oxopalmitoyl-CoA. (S)-3-Hydroxyhexadecanoyl-CoA + NAD+ <=> 3-Oxopalmitoyl-CoA + NADH + H+ (R04737, EC 1.1.1.35). Catalysed by 3-hydroxyacyl-CoA dehydrogenase / enoyl-CoA hydratase / 3-hydroxybutyryl-CoA epimerase: fadJ; 3-hydroxyacyl-CoA dehydrogenase / enoyl-CoA hydratase / 3-hydroxybutyryl-CoA epimerase / enoyl-CoA isomerase: fadB; 3-hydroxyacyl-CoA dehydrogenase: AV939_02820.
4. 3-Oxopalmitoyl-CoA <=> Tetradecanoyl-CoA + Acetyl-CoA. Tetradecanoyl-CoA + Acetyl-CoA <=> CoA + 3-Oxopalmitoyl-CoA (R03991, EC 2.3.1.16). Catalysed by acetyl-CoA acyltransferase: AV939_02815, fadA (AV939_02990), AV939_09070.
5. Tetradecanoyl-CoA => trans-Tetradec-2-enoyl-CoA. Tetradecanoyl-CoA + FAD <=> trans-Tetradec-2-enoyl-CoA + FADH2 (R03990, EC 1.3.8.7, 1.3.99.-). Catalysed by acyl-CoA dehydrogenase: AV939_00655, AV939_02855; acyl-CoA dehydrogenase: fadE, AV939_13930.
6. trans-Tetradec-2-enoyl-CoA <=> (S)-3-Hydroxytetradecanoyl-CoA. (S)-3-Hydroxytetradecanoyl-CoA <=> trans-Tetradec-2-enoyl-CoA + H2O (R04740, EC 4.2.1.17). Catalysed by 3-hydroxyacyl-CoA dehydrogenase / enoyl-CoA hydratase / 3-hydroxybutyryl-CoA epimerase: fadJ; 3-hydroxyacyl-CoA dehydrogenase / enoyl-CoA hydratase / 3-hydroxybutyryl-CoA epimerase / enoyl-CoA isomerase: fadB.
7. (S)-3-Hydroxytetradecanoyl-CoA <=> 3-Oxotetradecanoyl-CoA. (S)-3-Hydroxytetradecanoyl-CoA + NAD+ <=> 3-Oxotetradecanoyl-CoA + NADH (R04739, EC 1.1.1.35). Catalysed by 3-hydroxyacyl-CoA dehydrogenase / enoyl-CoA hydratase / 3-hydroxybutyryl-CoA epimerase: fadJ; 3-hydroxyacyl-CoA dehydrogenase / enoyl-CoA hydratase / 3-hydroxybutyryl-CoA epimerase / enoyl-CoA isomerase: fadB; 3-hydroxyacyl-CoA dehydrogenase: AV939_02820.
8. 3-Oxotetradecanoyl-CoA <=> Lauroyl-CoA + Acetyl-CoA. Lauroyl-CoA + Acetyl-CoA <=> CoA + 3-Oxotetradecanoyl-CoA (R03858, EC 2.3.1.16). Catalysed by acetyl-CoA acyltransferase: AV939_02815, fadA, AV939_09070.
9. Lauroyl-CoA => 2-trans-Dodecenoyl-CoA. Lauroyl-CoA + FAD <=> 2-trans-Dodecenoyl-CoA + FADH2 (R03857, EC 1.3.8.7, 1.3.99.-). Catalysed by acyl-CoA dehydrogenase: AV939_00655, AV939_02855; acyl-CoA dehydrogenase: fadE, AV939_13930.
10. 2-trans-Dodecenoyl-CoA <=> (S)-3-Hydroxydodecanoyl-CoA. (S)-3-Hydroxydodecanoyl-CoA <=> 2-trans-Dodecenoyl-CoA + H2O (R04170, EC 4.2.1.17). Catalysed by 3-hydroxyacyl-CoA dehydrogenase / enoyl-CoA hydratase / 3-hydroxybutyryl-CoA epimerase: fadJ; 3-hydroxyacyl-CoA dehydrogenase / enoyl-CoA hydratase / 3-hydroxybutyryl-CoA epimerase / enoyl-CoA isomerase: fadB.
11. (S)-3-Hydroxydodecanoyl-CoA <=> 3-Oxododecanoyl-CoA. (S)-3-Hydroxydodecanoyl-CoA + NAD+ <=> 3-Oxododecanoyl-CoA + NADH + H+ (R04741, EC 1.1.1.35). Catalysed by 3-hydroxyacyl-CoA dehydrogenase / enoyl-CoA hydratase / 3-hydroxybutyryl-CoA epimerase: fadJ; 3-hydroxyacyl-CoA dehydrogenase / enoyl-CoA hydratase / 3-hydroxybutyryl-CoA epimerase / enoyl-CoA isomerase: fadB; 3-hydroxyacyl-CoA dehydrogenase: AV939_02820.
12. 3-Oxododecanoyl-CoA <=> Decanoyl-CoA + Acetyl-CoA. Decanoyl-CoA + Acetyl-CoA <=> CoA + 3-Oxododecanoyl-CoA (R04742, EC 2.3.1.16). Catalysed by acetyl-CoA acyltransferase: AV939_02815, fadA, AV939_09070.
13. Decanoyl-CoA => trans-Dec-2-enoyl-CoA. Decanoyl-CoA + FAD <=> trans-Dec-2-enoyl-CoA + FADH2 (R04754, EC 1.3.8.7, 1.3.99.-). Catalysed by acyl-CoA dehydrogenase: AV939_00655, AV939_02855; acyl-CoA dehydrogenase: fadE, AV939_13930.
14. trans-Dec-2-enoyl-CoA <=> (S)-Hydroxydecanoyl-CoA. (S)-Hydroxydecanoyl-CoA <=> trans-Dec-2-enoyl-CoA + H2O (R04744, EC 4.2.1.17). Catalysed by 3-hydroxyacyl-CoA dehydrogenase / enoyl-CoA hydratase / 3-hydroxybutyryl-CoA epimerase: fadJ; 3-hydroxyacyl-CoA dehydrogenase / enoyl-CoA hydratase / 3-hydroxybutyryl-CoA epimerase / enoyl-CoA isomerase: fadB.
15. (S)-Hydroxydecanoyl-CoA <=> 3-Oxodecanoyl-CoA. (S)-Hydroxydecanoyl-CoA + NAD+ <=> 3-Oxodecanoyl-CoA + NADH + H+ (R04743, EC 1.1.1.35). Catalysed by 3-hydroxyacyl-CoA dehydrogenase: AV939_02820.
16. 3-Oxodecanoyl-CoA <=> Octanoyl-CoA + Acetyl-CoA. Octanoyl-CoA + Acetyl-CoA <=> CoA + 3-Oxodecanoyl-CoA (R03778, EC 2.3.1.16). Catalysed by acetyl-CoA acyltransferase: AV939_02815, fadA, AV939_09070.
17. Octanoyl-CoA => trans-Oct-2-enoyl-CoA. Octanoyl-CoA + FAD <=> trans-Oct-2-enoyl-CoA + FADH2 (R03777, EC 1.3.8.7, 1.3.99.-). Catalysed by acyl-CoA dehydrogenase: AV939_00655, AV939_02855; acyl-CoA dehydrogenase: fadE, AV939_13930.
18. trans-Oct-2-enoyl-CoA <=> (S)-3-Hydroxyoctanoyl-CoA. (S)-3-Hydroxyoctanoyl-CoA <=> trans-Oct-2-enoyl-CoA + H2O (R04746, EC 4.2.1.17). Catalysed by 3-hydroxyacyl-CoA dehydrogenase / enoyl-CoA hydratase / 3-hydroxybutyryl-CoA epimerase: fadJ; 3-hydroxyacyl-CoA dehydrogenase / enoyl-CoA hydratase / 3-hydroxybutyryl-CoA epimerase / enoyl-CoA isomerase: fadB.
19. (S)-3-Hydroxyoctanoyl-CoA <=> 3-Oxooctanoyl-CoA. (S)-3-Hydroxyoctanoyl-CoA + NAD+ <=> 3-Oxooctanoyl-CoA + NADH + H+ (R04745, EC 1.1.1.35). Catalysed by 3-hydroxyacyl-CoA dehydrogenase / enoyl-CoA hydratase / 3-hydroxybutyryl-CoA epimerase: fadJ; 3-hydroxyacyl-CoA dehydrogenase / enoyl-CoA hydratase / 3-hydroxybutyryl-CoA epimerase / enoyl-CoA isomerase: fadB; 3-hydroxyacyl-CoA dehydrogenase: AV939_02820.
20. 3-Oxooctanoyl-CoA <=> Hexanoyl-CoA + Acetyl-CoA. Hexanoyl-CoA + Acetyl-CoA <=> CoA + 3-Oxooctanoyl-CoA (R04747, EC 2.3.1.16). Catalysed by acetyl-CoA acyltransferase: AV939_02815, fadA, AV939_09070.
21. Hexanoyl-CoA => trans-Hex-2-enoyl-CoA. Hexanoyl-CoA + FAD <=> trans-Hex-2-enoyl-CoA + FADH2 (R04751, EC 1.3.8.7, 1.3.99.-). Catalysed by acyl-CoA dehydrogenase: AV939_00655, AV939_02855; acyl-CoA dehydrogenase: fadE, AV939_13930.
22. trans-Hex-2-enoyl-CoA <=> (S)-Hydroxyhexanoyl-CoA. (S)-Hydroxyhexanoyl-CoA <=> trans-Hex-2-enoyl-CoA + H2O (R04749, EC 4.2.1.17). Catalysed by 3-hydroxyacyl-CoA dehydrogenase / enoyl-CoA hydratase / 3-hydroxybutyryl-CoA epimerase: fadJ; 3-hydroxyacyl-CoA dehydrogenase / enoyl-CoA hydratase / 3-hydroxybutyryl-CoA epimerase / enoyl-CoA isomerase: fadB.
23. (S)-Hydroxyhexanoyl-CoA <=> 3-Oxohexanoyl-CoA. (S)-Hydroxyhexanoyl-CoA + NAD+ <=> 3-Oxohexanoyl-CoA + NADH + H+ (R04748, EC 1.1.1.35). Catalysed by 3-hydroxyacyl-CoA dehydrogenase / enoyl-CoA hydratase / 3-hydroxybutyryl-CoA epimerase: fadJ; 3-hydroxyacyl-CoA dehydrogenase / enoyl-CoA hydratase / 3-hydroxybutyryl-CoA epimerase / enoyl-CoA isomerase: fadB; 3-hydroxyacyl-CoA dehydrogenase: AV939_02820.
24. 3-Oxohexanoyl-CoA <=> Butanoyl-CoA + Acetyl-CoA. Acetyl-CoA + Butanoyl-CoA <=> CoA + 3-Oxohexanoyl-CoA (R01177, EC 2.3.1.16, 2.3.1.9). Catalysed by acetyl-CoA C-acetyltransferase: AV939_07280, AV939_02815; acetyl-CoA acyltransferase: AV939_02815, fadA, AV939_09070.
25. Butanoyl-CoA => Crotonoyl-CoA. Butanoyl-CoA + FAD <=> FADH2 + Crotonoyl-CoA (R01175, EC 1.3.8.7, 1.3.99.-). Catalysed by acyl-CoA dehydrogenase: AV939_00655, AV939_02855; acyl-CoA dehydrogenase: fadE, AV939_13930.
26. Crotonoyl-CoA <=> (S)-3-Hydroxybutanoyl-CoA. (S)-3-Hydroxybutanoyl-CoA <=> Crotonoyl-CoA + H2O (R03026, EC 4.2.1.17). Catalysed by 3-hydroxyacyl-CoA dehydrogenase / enoyl-CoA hydratase / 3-hydroxybutyryl-CoA epimerase: fadJ; 3-hydroxyacyl-CoA dehydrogenase / enoyl-CoA hydratase / 3-hydroxybutyryl-CoA epimerase / enoyl-CoA isomerase: fadB.
27. (S)-3-Hydroxybutanoyl-CoA <=> Acetoacetyl-CoA. (S)-3-Hydroxybutanoyl-CoA + NAD+ <=> Acetoacetyl-CoA + NADH + H+ (R01975, EC 1.1.1.35). Catalysed by 3-hydroxyacyl-CoA dehydrogenase / enoyl-CoA hydratase / 3-hydroxybutyryl-CoA epimerase: fadJ; 3-hydroxyacyl-CoA dehydrogenase / enoyl-CoA hydratase / 3-hydroxybutyryl-CoA epimerase / enoyl-CoA isomerase: fadB; 3-hydroxyacyl-CoA dehydrogenase: AV939_02820.
28. Acetoacetyl-CoA <=> Acetyl-CoA. 2 Acetyl-CoA <=> CoA + Acetoacetyl-CoA (R00238, EC 2.3.1.16, 2.3.1.9). Catalysed by acetyl-CoA C-acetyltransferase: AV939_07280, AV939_02815; acetyl-CoA acyltransferase: AV939_02815, fadA, AV939_09070.

Further reactions:
Hexadecanoic acid <=> Palmitoyl-CoA. ATP + Hexadecanoic acid + CoA <=> AMP + Palmitoyl-CoA + Diphosphate (R01280, EC 6.2.1.3). Catalysed by long-chain-fatty-acid---CoA ligase: AV939_03910, AV939_11480, AV939_12640.
(S)-3-Hydroxybutanoyl-CoA <=> (R)-3-Hydroxybutanoyl-CoA (R03276, EC 5.1.2.3). Catalysed by 3-hydroxyacyl-CoA dehydrogenase / enoyl-CoA hydratase / 3-hydroxybutyryl-CoA epimerase: fadJ; 3-hydroxyacyl-CoA dehydrogenase / enoyl-CoA hydratase / 3-hydroxybutyryl-CoA epimerase / enoyl-CoA isomerase: fadB.
cis,cis-3,6-Dodecadienoyl-CoA <=> trans,cis-Lauro-2,6-dienoyl-CoA (R04756, EC 5.3.3.8). Catalysed by 3-hydroxyacyl-CoA dehydrogenase / enoyl-CoA hydratase / 3-hydroxybutyryl-CoA epimerase / enoyl-CoA isomerase: fadB.
Primary alcohol <=> Aldehyde. Primary alcohol + NAD+ <=> Aldehyde + NADH + H+ (R00623, EC 1.1.1.1). Catalysed by S-(hydroxymethyl)glutathione dehydrogenase / alcohol dehydrogenase: AV939_15560.
Aldehyde <=> Fatty acid. Aldehyde + NAD+ + H2O <=> Fatty acid + NADH + H+ (R00631, EC 1.2.1.3). Catalysed by aldehyde dehydrogenase (NAD+): AV939_02485.
Oxidized rubredoxin => Reduced rubredoxin. 2 Reduced rubredoxin + NAD+ + H+ <=> 2 Oxidized rubredoxin + NADH (R02000, EC 1.18.1.3). Catalysed by 3-phenylpropionate/trans-cinnamate dioxygenase ferredoxin reductase component: AV939_03305.

Modules complete in this genome:
beta-Oxidation, acyl-CoA synthesis (M00086)
beta-Oxidation (M00087)
